One subsystem of DL (cumbof/muODE), a genome-scale metabolic model of an organism or community that the file does not name: 5 reactions and 1 gene.

1. Glycerone phosphate phosphohydrolase (alkaline optimum), EC 3.1.3.1
   H2O + Glycerone-phosphate => Phosphate + Glycerone  (cytosol)
   KEGG R01010; MetaNetX MNXR95764

2. thiamin monophosphate phosphohydrolase, EC 3.1.3.100
   H2O + Thiamine phosphate => Phosphate + Thiamin  (cytosol)
   Genes: CP102280_1_1939
   KEGG R02135; MetaNetX MNXR104823

3. 4-Nitrophenyl phosphate phosphohydrolase, EC 3.1.3.1
   H2O + 4-Nitrophenyl phosphate => Phosphate + PNP  (cytosol)
   KEGG R03024; MetaNetX MNXR107896

4. 2-Amino-4-hydroxy-6-(erythro-1,2,3-trihydroxypropyl) dihydropteridine triphosphate phosphohydrolase (alkaline optimum), EC 3.1.3.1
   3 H2O + 7,8-Dihydroneopterin 3'-triphosphate => 3 Phosphate + 2 H+ + Dihydroneopterin  (cytosol)
   MetaNetX MNXR95665

5. alkaline phosphatase, EC 3.1.3.1
   H2O + ethylphosphate => Phosphate + Ethanol  (cytosol)

Subsystem: diethylphosphate degradation